One subsystem of EMBL GEMs Streptococcus pneumoniae R6, a genome-scale metabolic model of Streptococcus pneumoniae R6: 73 reactions and 81 genes.
The model file names no subsystems; reactions are grouped by the subsystem or pathway that their identifiers have in BiGG, VMH, KEGG or MetaCyc, so a group may be only a fragment of its pathway.

- H+ [extracellular space] + 2 Hydroxymethyl phenol [extracellular space] <-> H+ [cytosol] + 2 Hydroxymethyl phenol [cytosol]. 2  hydroxymethyl phenol transport inout via proton symport, no gene assigned.
- H+ [extracellular space] + 2-Phosphoglycolate [extracellular space] <-> 2-Phosphoglycolate [cytosol] + H+ [cytosol]. 2 Phosphoglycolate transport inout via proton symport, no gene assigned.
- 5-Methylthio-D-ribose [extracellular space] + H+ [extracellular space] <-> 5-Methylthio-D-ribose [cytosol] + H+ [cytosol]. 5 Methylthio D ribose transport inout via proton symport, no gene assigned.
- L Arabinitol [extracellular space] <-> L Arabinitol [cytosol]. L arabinitol transport via passive diffusion, no gene assigned.
- N-Acetyl-D-mannosamine [extracellular space] + H+ [extracellular space] -> N-Acetyl-D-mannosamine [cytosol] + H+ [cytosol]. N acetyl D mannosamine proton symport, no gene assigned.
- ATP [cytosol] + H2O [cytosol] + L-Alanine [extracellular space] -> ADP [cytosol] + L-Alanine [cytosol] + H+ [cytosol] + Phosphate [cytosol]. L-alanine transport via ABC system, encoded by NP_358253.1 and NP_358254.1 and NP_358255.1 and NP_358256.1 and NP_358257.1.
- Phosphoenolpyruvate [cytosol] + Arbutin [extracellular space] -> Arbutin 6-phosphate [cytosol] + Pyruvate [cytosol]. Arbutin transport via PEPPyr PTS, encoded by NP_358099.1 and NP_358656.1 and NP_358657.1.
- ATP [cytosol] + Calcium [cytosol] + H2O [cytosol] -> ADP [cytosol] + H+ [cytosol] + Phosphate [cytosol] + Calcium [extracellular space]. Calcium efflux  via ABC system (EC 3.6.3, 3.6.3.8), encoded by NP_359003.1.
- Phosphoenolpyruvate [cytosol] + Cellobiose [extracellular space] -> Pyruvate [periplasm] + 6pgg c [cytosol]. Cellobiose transport via PEP:Pyr PTS, encoded by NP_359427.1 or (NP_357823.1 and NP_359426.1).
- ATP [cytosol] + H2O [cytosol] + Choline [extracellular space] -> ADP [cytosol] + Choline [cytosol] + H+ [cytosol] + Phosphate [cytosol]. Choline transport via ABC system, encoded by NP_359269.1 and NP_359270.1.
- CoA [extracellular space] <-> CoA [cytosol]. COAt, no gene assigned.
- ATP [cytosol] + H2O [cytosol] + L-Carnitine [extracellular space] -> ADP [cytosol] + L-Carnitine [cytosol] + H+ [cytosol] + Phosphate [cytosol]. L-carnitine transport via ABC system, encoded by NP_359269.1 and NP_359270.1.
- Cytosine [extracellular space] + H+ [extracellular space] -> Cytosine [cytosol] + H+ [cytosol]. Cytosine transport in via proton symport, no gene assigned.
- Dodecanoate (n-C12:0) [periplasm] + H+ [periplasm] -> Dodecanoate (n-C12:0) [cytosol] + H+ [cytosol]. Dodecanoate transport via proton symport, no gene assigned.
- H+ [extracellular space] + Dextrin [extracellular space] -> H+ [cytosol] + Dextrin [cytosol]. Dextrin transport in via proton symport, no gene assigned.
- ATP [cytosol] + H2O [cytosol] + Cys-Gly [extracellular space] -> ADP [cytosol] + Cys-Gly [cytosol] + H+ [cytosol] + Phosphate [cytosol]. Dipeptide transport via ABC system  cgly, encoded by NP_357921.1 and NP_358785.1 and NP_359296.1 and NP_359298.1.
- ATP [cytosol] + H2O [cytosol] + Fe2+ [extracellular space] -> ADP [cytosol] + Fe2+ [cytosol] + H+ [cytosol] + Phosphate [cytosol]. Iron (II) transport via ABC system, encoded by NP_358578.2 or (NP_358796.1 and NP_358882.1).
- ATP [cytosol] + H2O [cytosol] + Fe3+ [extracellular space] -> ADP [cytosol] + Fe3+ [cytosol] + H+ [cytosol] + Phosphate [cytosol]. Iron (III) transport via ABC system (EC 3.6.3.30), encoded by NP_358796.1 and NP_358882.1.
- Phosphoenolpyruvate [cytosol] + D-Fructose [extracellular space] -> D-Fructose 1-phosphate [cytosol] + Pyruvate [cytosol]. D-fructose transport via PEP:Pyr PTS, encoded by NP_358374.1 or (NP_358374.1 and NP_358656.1 and NP_358657.1).
- Phosphoenolpyruvate [cytosol] + D-Glucose [extracellular space] -> D-Glucose 6-phosphate [cytosol] + Pyruvate [cytosol]. D-glucose transport via PEP:Pyr PTS, encoded by NP_358262.1 and NP_358656.1 and NP_358657.1.
- D-Glucuronate [extracellular space] + H+ [extracellular space] <-> D-Glucuronate [cytosol] + H+ [cytosol]. D-glucuronate transport via proton symport, reversible, no gene assigned.
- ATP [cytosol] + H2O [cytosol] + L-Glutamine [extracellular space] -> ADP [cytosol] + L-Glutamine [cytosol] + H+ [cytosol] + Phosphate [cytosol]. L-glutamine transport via ABC system (EC 3.6.3.21), encoded by (NP_357740.1 and NP_358907.1 and NP_358948.1) or (NP_358126.1 and NP_358127.1 and NP_358128.1 and NP_358714.1).
- ATP [cytosol] + H2O [cytosol] + L-Glutamate [extracellular space] -> ADP [cytosol] + L-Glutamate [cytosol] + H+ [cytosol] + Phosphate [cytosol]. L-glutamate transport via ABC system (EC 3.6.3.21), encoded by NP_358003.2 and NP_358322.1.
- ATP [cytosol] + H2O [cytosol] + Glycine betaine [extracellular space] -> ADP [cytosol] + Glycine betaine [cytosol] + H+ [cytosol] + Phosphate [cytosol]. Glycine betaine transport via ABC system, encoded by NP_359269.1 and NP_359270.1.
- Glycine betaine [extracellular space] + H+ [extracellular space] <-> Glycine betaine [cytosol] + H+ [cytosol]. Glycine betaine transport via proton symport, reversible, no gene assigned.
- ATP [cytosol] + H2O [cytosol] + Glycerol 3-phosphate [extracellular space] -> ADP [cytosol] + Glycerol 3-phosphate [cytosol] + H+ [cytosol] + Phosphate [cytosol]. Sn-Glycerol 3-phosphate transport via ABC system (EC 3.6.3.20), encoded by NP_359210.1 and NP_359211.1 and NP_359304.1.
- Glycerol [extracellular space] -> Glycerol [cytosol]. Glycerol transport via uniport (facilitated diffusion), encoded by NP_359579.1.
- H+ [periplasm] + Hexadecanoate (n-C16:0) [periplasm] -> H+ [cytosol] + Hexadecanoate (n-C16:0) [cytosol]. Hexadecanoate transport via proton symport, encoded by NP_359431.1.
- H+ [extracellular space] + 4-Hydroxyphenylacetate [extracellular space] <-> H+ [cytosol] + 4-Hydroxyphenylacetate [cytosol]. Ydroxyphenylacetate transport in via proton symporter, no gene assigned.
- H+ [extracellular space] + Hydroquinone [extracellular space] <-> H+ [cytosol] + Hydroquinone [cytosol]. Hydroquinone transport inout via proton symport, no gene assigned.
- ATP [cytosol] + H2O [cytosol] + L-Isoleucine [extracellular space] -> ADP [cytosol] + H+ [cytosol] + L-Isoleucine [cytosol] + Phosphate [cytosol]. L-isoleucine transport via ABC system, encoded by NP_358253.1 and NP_358254.1 and NP_358255.1 and NP_358256.1 and NP_358257.1.
- H+ [extracellular space] + L-Isoleucine [extracellular space] <-> H+ [cytosol] + L-Isoleucine [cytosol]. L isoleucine reversible transport via proton symport, encoded by NP_358145.1.
- Phosphoenolpyruvate [cytosol] + Lactose [extracellular space] -> Pyruvate [cytosol] + Lactose-6-phosphate [cytosol]. Lactose transport via PEP:Pyr PTS, encoded by NP_358663.1 and NP_358664.1.
- ATP [cytosol] + H2O [cytosol] + L-Leucine [extracellular space] -> ADP [cytosol] + H+ [cytosol] + L-Leucine [cytosol] + Phosphate [cytosol]. L-leucine transport via ABC system, encoded by NP_358253.1 and NP_358254.1 and NP_358255.1 and NP_358256.1 and NP_358257.1.
- H+ [extracellular space] + L-Leucine [extracellular space] <-> H+ [cytosol] + L-Leucine [cytosol]. L leucine reversible transport via proton symport, encoded by NP_358145.1.
- ATP [cytosol] + H2O [cytosol] + Maltose [extracellular space] -> ADP [cytosol] + H+ [cytosol] + Maltose [cytosol] + Phosphate [cytosol]. Maltose transport via ABC system (EC 3.6.3.19), encoded by (NP_359302.1 and NP_359303.1 and NP_359304.1) or (NP_359509.1 and NP_359510.1 and NP_359511.1).
- ATP [cytosol] + H2O [cytosol] + L-Methionine [extracellular space] -> ADP [cytosol] + H+ [cytosol] + L-Methionine [cytosol] + Phosphate [cytosol]. L-methionine transport via ABC system, encoded by (NP_357741.1 and NP_357743.1 and NP_357744.1) or (NP_357740.1 and NP_358139.1 and NP_358907.1 and NP_358908.1).
- ATP [cytosol] + H2O [cytosol] + L methionine R oxide [extracellular space] -> ADP [cytosol] + H+ [cytosol] + Phosphate [cytosol] + L methionine R oxide [cytosol]. L methionine R oxide transport via ABC system, encoded by NP_357740.1 and NP_358139.1 and NP_358907.1 and NP_358908.1.
- ATP [cytosol] + H2O [cytosol] + Magnesium [extracellular space] -> ADP [cytosol] + H+ [cytosol] + Magnesium [cytosol] + Phosphate [cytosol]. Magnesium transport via ABC system (EC 3.6.3.2), encoded by NP_357764.1.
- ATP [cytosol] + H2O [cytosol] + Mn2+ [extracellular space] -> ADP [cytosol] + H+ [cytosol] + Mn2+ [cytosol] + Phosphate [cytosol]. Manganese transport via ABC system (EC 3.6.3.35), encoded by NP_359566.1.
- Phosphoenolpyruvate [cytosol] + D-Mannitol [extracellular space] -> D-Mannitol 1-phosphate [cytosol] + Pyruvate [cytosol]. Mannitol transport via PEP:Pyr PTS, encoded by NP_357950.1 and NP_358656.1 and NP_358657.1.
- Sodium [cytosol] + 2 H+ [extracellular space] -> 2 H+ [cytosol] + Sodium [extracellular space]. Sodium proton antiporter (H:NA is 2), encoded by NP_358167.1.
- H+ [extracellular space] + Nitrite [extracellular space] <-> H+ [cytosol] + Nitrite [cytosol]. Nitrite transport in via proton symport, reversible, encoded by NP_358690.1.
- H+ [periplasm] + Undecaprenyl diphosphate galactose-rhamnose-mannose-abequose-acetyl [cytosol] -> H+ [cytosol] + Undecaprenyl diphosphate galactose-rhamnose-mannose-abequose-acetyl [periplasm]. O-antigen unit (O5) translocase, no gene assigned.
- Undecaprenyl diphosphate galactose-rhamnose-mannose-abequose-acetyl [periplasm] -> Undecaprenyl diphosphate galactose-rhamnose-mannose-abequose-acetyl [extracellular space]. O-antigen unit (O5) translocase, no gene assigned.
- H+ [periplasm] + Octadecanoate (n-C18:0) [periplasm] -> H+ [cytosol] + Octadecanoate (n-C18:0) [cytosol]. Octadecanoate transport via proton symport, no gene assigned.
- H+ [periplasm] + Octadecenoate (n-C18:1) [periplasm] -> H+ [cytosol] + Octadecenoate (n-C18:1) [cytosol]. Octadecenoate transport via proton symport, no gene assigned.
- Phthiocerol dimycocerosate A (Mtb) [cytosol] -> Phthiocerol dimycocerosate A (Mtb) [extracellular space]. Pdima translocase, no gene assigned.
- ATP [cytosol] + H2O [cytosol] + Phosphate [extracellular space] -> ADP [cytosol] + H+ [cytosol] + 2 Phosphate [cytosol]. Phosphate transport via ABC system (EC 3.6.3.27), encoded by NP_359489.1 or (NP_359486.1 and NP_359487.1 and NP_359488.1 and NP_359489.1) or (NP_358847.1 and NP_358848.1 and NP_358849.1 and NP_358850.1 and NP_359489.1).
- 3 Sodium [extracellular space] + Phosphate [extracellular space] -> 3 Sodium [cytosol] + Phosphate [cytosol]. Phosphate transport in/out via three Na+ symporter, encoded by NP_358033.1.
- ATP [cytosol] + H2O [cytosol] + L-Proline [extracellular space] -> ADP [cytosol] + H+ [cytosol] + Phosphate [cytosol] + L-Proline [cytosol]. L-proline transport via ABC system, encoded by NP_359269.1 and NP_359270.1.
- H+ [extracellular space] + O-Phospho-L-serine [extracellular space] <-> H+ [cytosol] + O-Phospho-L-serine [cytosol]. O Phospho L serine transport in via proton symport, no gene assigned.
- H+ [extracellular space] + Raffinose [extracellular space] -> H+ [cytosol] + Raffinose [cytosol]. Raffinose transport in via proton symport, no gene assigned.
- Phosphoenolpyruvate [cytosol] + Salicin [extracellular space] -> Pyruvate [cytosol] + Salicin 6-phosphate [cytosol]. Salicin transport via PEP:Pyr PTS, encoded by NP_358099.1 and NP_358656.1 and NP_358657.1.
- ATP [cytosol] + H2O [cytosol] + Spermidine [extracellular space] -> ADP [cytosol] + H+ [cytosol] + Phosphate [cytosol] + Spermidine [cytosol]. Spermidine transport via ABC system (EC 3.6.3.31), encoded by NP_358836.1 and NP_358837.1 and NP_358838.1 and NP_358839.1.
- Sulfur [extracellular space] <-> Sulfur [cytosol]. Sulfur diffusion, spontaneous (no gene).
- H+ [cytosol] + Succinate [cytosol] -> H+ [extracellular space] + Succinate [extracellular space]. Succinate efflux via proton symport, no gene assigned.
- Phosphoenolpyruvate [cytosol] + Sucrose [extracellular space] -> Pyruvate [cytosol] + Sucrose 6-phosphate [cytosol]. Sucrose transport via PEP:Pyr PTS, encoded by NP_358656.1 and NP_358657.1 and NP_359159.1.
- Phosphoenolpyruvate [cytosol] + Trehalose [extracellular space] -> Pyruvate [cytosol] + Alpha,alpha'-Trehalose 6-phosphate [cytosol]. Trehalose transport via PEP:Pyr PTS (EC 2.7.1.69), encoded by NP_358656.1 and NP_358657.1 and NP_359159.1.
- H+ [periplasm] + Tetradecanoate (n-C14:0) [periplasm] -> H+ [cytosol] + Tetradecanoate (n-C14:0) [cytosol]. Tetradecanoate transport via proton symport, no gene assigned.
- H+ [extracellular space] + Uracil [extracellular space] -> H+ [cytosol] + Uracil [cytosol]. Uracil transport in via proton symport, encoded by NP_358758.1.
- H+ [extracellular space] + Urate [extracellular space] <-> H+ [cytosol] + Urate [cytosol]. Urate permease, encoded by NP_359255.1.
- ATP [cytosol] + H2O [cytosol] + L-Valine [extracellular space] -> ADP [cytosol] + H+ [cytosol] + Phosphate [cytosol] + L-Valine [cytosol]. L-valine transport via ABC system, encoded by NP_358253.1 and NP_358254.1 and NP_358255.1 and NP_358256.1 and NP_358257.1.
- H+ [extracellular space] + L-Valine [extracellular space] <-> H+ [cytosol] + L-Valine [cytosol]. L valine reversible transport via proton symport, encoded by NP_358145.1.
- H+ [extracellular space] + Xanthine [extracellular space] -> H+ [cytosol] + Xanthine [cytosol]. Xanthine transport in via proton symport, encoded by NP_359255.1.
- ATP [cytosol] + H2O [cytosol] + Co2+ [extracellular space] -> ADP [cytosol] + Co2+ [cytosol] + H+ [cytosol] + Phosphate [cytosol]. Cobalt transport via ABC system, encoded by (NP_358024.1 and NP_358025.1) or (NP_359615.1 and NP_359616.1 and NP_359617.1).
- Co2+ [cytosol] <-> Co2+ [extracellular space]. Cobalt (Co+2) transport via diffusion (extracellular to cytoplasm), no gene assigned.
- ATP [cytosol] + H2O [cytosol] + Cu2+ [extracellular space] -> ADP [cytosol] + Cu2+ [cytosol] + H+ [cytosol] + Phosphate [cytosol]. Copper transport via ABC system (EC 3.6.3.4), no gene assigned.
- ATP [cytosol] + Cu2+ [cytosol] + H2O [cytosol] -> ADP [cytosol] + H+ [cytosol] + Phosphate [cytosol] + Cu2+ [extracellular space]. Copper export via ATPase (EC 3.6.3.4), encoded by NP_358235.1.
- Formate [extracellular space] + H+ [extracellular space] -> Formate [cytosol] + H+ [cytosol]. Formate transport in via proton symport, encoded by NP_358690.1.
- Formate [cytosol] + H+ [extracellular space] -> H+ [cytosol] + Formate [extracellular space]. Formate transport out via proton antiport, encoded by NP_358690.1.
- Zinc [cytosol] + H+ [extracellular space] + Potassium [extracellular space] -> H+ [cytosol] + Potassium [cytosol] + Zinc [extracellular space]. Zinc transport out via antiport, encoded by NP_359264.1.
- ATP [cytosol] + H2O [cytosol] + Zinc [extracellular space] -> ADP [cytosol] + H+ [cytosol] + Phosphate [cytosol] + Zinc [cytosol]. Zinc transport via ABC system (EC 3.6.3.5), encoded by NP_359566.1 or (NP_358500.1 and NP_359567.1 and NP_359568.1).

Subsystem: Transport